Pyrimidine synthesis in Enterococcus faecalis E99
Subsystem of AGORA2 Enterococcus faecalis E99, a genome-scale metabolic model of Enterococcus faecalis E99, version 2.01. It holds 22 reactions and 16 genes.

- 2 ATP + L-glutamine + H2O + Bicarbonate → 2 ADP + Carbamoyl phosphate + L-glutamate + 2 H+ + phosphate in the cytosol. Carbamoyl-Phosphate Synthase (Glutamine-Hydrolysing) (EC 6.3.5.5), encoded by 1169284.3.1664_1.peg or 1169284.3.1665_4.peg.
- L-aspartate + Carbamoyl phosphate → N-Carbamoyl-L-aspartate + H+ + phosphate in the cytosol. aspartate carbamoyltransferase (EC 2.1.3.2), encoded by 1169284.3.1667_5.peg.
- (S)-dihydroorotate + H2O ⇌ N-Carbamoyl-L-aspartate + H+ in the cytosol. Dihydroorotase (EC 3.5.2.3), encoded by 1169284.3.1666_6.peg.
- ATP + L-glutamine + H2O + UTP → ADP + CTP + L-glutamate + 2 H+ + phosphate in the cytosol. CTP Synthase (Glutamine) (EC 6.3.4.2), encoded by 1169284.3.1188_19.peg.
- (S)-dihydroorotate + Fumarate → Orotate + Succinate in the cytosol. Fumarate dependent DHORD (EC 1.3.98.1), encoded by 1169284.3.2287_8.peg or 1169284.3.288_9.peg.
- Orotate + 5-Phospho-alpha-D-ribose 1-diphosphate → Orotidine 5-phosphate + Diphosphate in the cytosol. Orotidine-5-phosphate pyrophosphate phosphoribosyltransferase (EC 2.4.2.10), encoded by 1169284.3.1660_13.peg.
- H+ + Orotidine 5-phosphate → CO2 + UMP in the cytosol. Orotidine-5-Phosphate Decarboxylase (EC 4.1.1.23), encoded by 1169284.3.1661_14.peg.
- ATP + Uridine → ADP + H+ + UMP in the cytosol. Uridine Kinase (ATP:Uridine) (EC 2.7.1.213, 2.7.1.48), encoded by WM9_RS09965.
- Cytidine + dCTP → CMP + dCDP + H+ in the cytosol. cytidine kinase (dCTP:Cytidine) (EC 2.7.1.48), encoded by WM9_RS09965.
- Cytidine + dUTP → CMP + dUDP + H+ in the cytosol. cytidine kinase (dUTP:Cytidine) (EC 2.7.1.48), encoded by WM9_RS09965.
- Cytidine + dATP → CMP + dADP + H+ in the cytosol. cytidine kinase (dATP:Cytidine) (EC 2.7.1.48), encoded by WM9_RS09965.
- Cytidine + dGTP → CMP + dGDP + H+ in the cytosol. cytidine kinase (dGTP:Cytidine) (EC 2.7.1.48), encoded by WM9_RS09965.
- Cytidine + dTTP → CMP + dTDP + H+ in the cytosol. cytidine kinase (dTTP:Cytidine) (EC 2.7.1.48), encoded by WM9_RS09965.
- GTP + Uridine → GDP + H+ + UMP in the cytosol. uridine kinase (GTP:Uridine) (EC 2.7.1.48), encoded by WM9_RS09965.
- ITP(3-) + Uridine → H+ + IDP(3-) + UMP in the cytosol. uridine kinase (ITP:Uridine) (EC 2.7.1.48), encoded by WM9_RS09965.
- Uridine + UTP → H+ + UDP + UMP in the cytosol. uridine kinase (UTP:Uridine) (EC 2.7.1.48), encoded by WM9_RS09965.
- dCTP + Uridine → dCDP + H+ + UMP in the cytosol. uridine kinase (dCTP:Uridine) (EC 2.7.1.48), encoded by WM9_RS09965.
- dUTP + Uridine → dUDP + H+ + UMP in the cytosol. uridine kinase (dUTP:Uridine) (EC 2.7.1.48), encoded by WM9_RS09965.
- dATP + Uridine → dADP + H+ + UMP in the cytosol. uridine kinase (dATP:Uridine) (EC 2.7.1.48), encoded by WM9_RS09965.
- dGTP + Uridine → dGDP + H+ + UMP in the cytosol. uridine kinase (dGTP:Uridine) (EC 2.7.1.48), encoded by WM9_RS09965.
- dTTP + Uridine → dTDP + H+ + UMP in the cytosol. uridine kinase (dTTP:Uridine) (EC 2.7.1.48), encoded by WM9_RS09965.
- alpha-D-Ribose 5-phosphate + uracil ⇌ H2O + Pseudouridine 5-phosphate in the cytosol. yUMP synthetase (EC 4.2.1.70), encoded by (WM9_RS12615 and (WM9_RS04880 or WM9_RS05525)) or (unknown gene and WM9_RS09020 and WM9_RS14320 and WM9_RS13460 and unknown genes.